EMBL GEMs Campylobacter upsaliensis DSM 5365: Murein Biosynthesis
Organism: Campylobacter upsaliensis DSM 5365
4 reactions and 4 genes.
The model file names no subsystems; reactions are grouped by the subsystem or pathway that their identifiers have in BiGG, VMH, KEGG or MetaCyc, so a group may be only a fragment of its pathway.

- N-Acetyl-D-mannosamine + H2O + Phosphoenolpyruvate -> N-Acetylneuraminate + Phosphate in the cytosol. N-Acetylneuraminate pyruvate-lyase (EC 2.5.1.56), encoded by WP_027304444.1.
- 2 Undecaprenyl-diphospho-N-acetylmuramoyl-(N-acetylglucosamine)-L-ala-D-glu-meso-2,6-diaminopimeloyl-D-ala-D-ala [cytosol] -> 2 H+ [cytosol] + 2 Undecaprenyl diphosphate [cytosol] + Two linked disacharide pentapeptide murein units (uncrosslinked, middle of chain) [periplasm]. Murein polymerizing transglycosylase, encoded by WP_027303934.1 or WP_027303995.1.
- Two linked disacharide pentapeptide murein units (uncrosslinked, middle of chain) -> D-Alanine + Two disacharide linked murein units, pentapeptide crosslinked tetrapeptide (A2pm->D-ala) (middle of chain) in the periplasm. Murein crosslinking transpeptidase 1A:(A2pm->D-ala) (periplasm), encoded by WP_027304654.1.
- H2O + Two disacharide linked murein units, pentapeptide crosslinked tetrapeptide (A2pm->D-ala) (middle of chain) -> D-Alanyl-D-alanine + Two disacharide linked murein units, tripeptide crosslinked tetrapeptide (A2pm->D-ala) (middle of chain) in the periplasm. Murein L,D-carboxypeptidase (murein5px4p) (periplasm) (EC 3.4.17.13), no gene assigned.